Th1_Cell_SpecificModel (HelikarLab/COMO): Lysine metabolism
Organism: Homo sapiens
10 reactions and 30 genes.

1. Hydrolysis of Acetyl-Lysine (ACLYSHYc), EC 3.5.1.17
   Acetyl-L-Lysine + H2O ⇌ Acetate + L-Lysine  (cytoplasm)
   Note: smiley solution for gap filling

2. Formation of Homocitrulline (HMCRNc), EC 2.1.3.8
   Carbamoyl Phosphate + L-Lysine ⇌ H+ + Homocitrulline + Orthophosphate  (cytoplasm)
   Note: smiley solution for gap filling. One proton added to product side for mass and charge balancing.

3. Hydroxylation of 2-Oxoadipate (ADPOHc), EC 1.1.1.172
   2-Oxoadipate + H+ + NADH ⇌ 2-Hydroxyadipic Acid + NAD+  (cytoplasm)
   Note: smiley solution for gap filling

4. HMR 6975 (HMR_6975), EC 2.1.1.43
   S-Adenosyl-L-Methionine + Peptidyl-L-Lysine → Protein N6-Methyl-L-Lysine + S-Adenosyl-L-Homocysteine  (cytoplasm)
   Genes: KMT2E or KMT2C or SETD1A or SUV39H1 or DOT1L or KMT2B or NSD2 or KMT5B or ASH1L or KMT2A or KMT5C or SETDB2 or SETD1B or SETDB1 or SETD7 or NSD3 or SUV39H2 or NSD1 or KMT2D or SETMAR or EHMT1 or SETD2 or KMT5A or SMYD3 or EHMT2

5. S-Adenosyl-L-Methionine:Cytochrome-C-L-Lysine N6-Methyltransferase (HMR_6976), EC 2.1.1.43
   Protein N6-Methyl-L-Lysine + S-Adenosyl-L-Methionine → Protein N6,N6-Dimethyl-L-Lysine + S-Adenosyl-L-Homocysteine  (cytoplasm)
   Genes: KMT2E or KMT2C or SETD1A or SUV39H1 or DOT1L or KMT2B or NSD2 or KMT5B or ASH1L or KMT2A or KMT5C or SETDB2 or SETD1B or SETDB1 or SETD7 or NSD3 or SUV39H2 or NSD1 or KMT2D or SETMAR or EHMT1 or SETD2 or KMT5A or SMYD3 or EHMT2

6. S-Adenosyl-L-Methionine:Cytochrome-C-L-Lysine N6-Methyltransferase (HMR_6977), EC 2.1.1.43
   Protein N6,N6-Dimethyl-L-Lysine + S-Adenosyl-L-Methionine → Protein N6,N6,N6-Trimethyl-L-Lysine + S-Adenosyl-L-Homocysteine  (cytoplasm)
   Genes: KMT2E or KMT2C or SETD1A or SUV39H1 or DOT1L or KMT2B or NSD2 or KMT5B or ASH1L or KMT2A or KMT5C or SETDB2 or SETD1B or SETDB1 or SETD7 or NSD3 or SUV39H2 or NSD1 or KMT2D or SETMAR or EHMT1 or SETD2 or KMT5A or SMYD3 or EHMT2

7. Signal Peptidase I (HMR_6978), EC 3.4.21.89, 3.4.-.-
   Protein N6,N6,N6-Trimethyl-L-Lysine + H2O → H+ + N6,N6,N6-Trimethyl-L-Lysine  (cytoplasm)
   Genes: SPCS1 or SPCS2 or SPCS3 or SEC11A or SEC11C

8. Transport of L-Lysine Oxidase, Peroxisomal (LYSOXp), EC 1.4.3.14
   H2O + L-Lysine + Oxygen → 6-Amino-2-Oxohexanoic Acid + Hydrogen Peroxide + Ammonium  (peroxisome)

9. Ppd2Cspp (PPD2CSPp), EC 2.7.1.33
   6-Amino-2-Oxohexanoic Acid → 1-Piperideine-2-Carboxylate + H2O  (peroxisome)
   Note: spontaneous cyclization reaction  MM

10. Delta1-Piperideine-2-Carboxylate Reductase, Perixosomal (1PPDCRp), EC 1.5.1.1, 1.5.1.21
   1-Piperideine-2-Carboxylate + H+ + NADH → L-Pipecolic Acid + NAD+  (peroxisome)

Genes: KMT2E, KMT2C, SETD1A, SUV39H1, DOT1L, KMT2B, NSD2, KMT5B, ASH1L, KMT2A, KMT5C, SETDB2, SETD1B, SETDB1, SETD7, NSD3, SUV39H2, NSD1, KMT2D, SETMAR, EHMT1, SETD2, KMT5A, SMYD3, EHMT2, SPCS1, SPCS2, SPCS3, SEC11A, SEC11C